One subsystem of AGORA2 Clostridium botulinum C str Eklund, a genome-scale metabolic model of Clostridium botulinum C str Eklund, version 2.01: 6 reactions and 5 genes.

1. Formamide hydro-lyase
   Formamide ⇌ hydrogen cyanide + H2O  (cytosol)
   Genes: CBC_RS00060 or CBC_RS00065

2. Glycolate oxidase, EC 1.1.3.15
   glycolate + O2 → glyoxylate + Hydrogen peroxide  (cytosol)
   Genes: CBC_RS06655 and unknown gene
   Rhea 25314; KEGG R00475; MetaNetX MNXR100338

3. Glycolate oxidase, EC 1.1.3.15
   glycolate + Ubiquinone-8 → glyoxylate + Ubiquinol-8  (cytosol)
   Genes: CBC_RS06655 and unknown genes
   MetaNetX MNXR55600

4. Glycolate oxidase, EC 1.1.3.15
   glycolate + Menaquinone 8 → glyoxylate + Menaquinol 8  (cytosol)
   Genes: unknown genes and CBC_RS06655
   MetaNetX MNXR69173

5. Glycolate oxidase, EC 1.1.3.15
   2-Demethylmenaquinone 8 + glycolate → 2-Demethylmenaquinol 8 + glyoxylate  (cytosol)
   Genes: unknown genes and CBC_RS06655
   MetaNetX MNXR69174

6. L(+)-tartrate dehydratase, EC 4.2.1.32
   L-tartrate → H2O + Oxaloacetate  (cytosol)
   Genes: CBC_RS00490 or CBC_RS00495
   MetaNetX MNXR8544

Genes: CBC_RS00060, CBC_RS00065, CBC_RS06655, CBC_RS00490, CBC_RS00495

Subsystem: Glyoxylate and dicarboxylate metabolism